Peptidoglycan biosynthesis - Limnohabitans sp. MORI2
KEGG pathway limm00550
Organism: Limnohabitans sp. MORI2 (Prokaryotes > Bacteria > Betaproteobacteria > Limnohabitans)
Genes are placed on KEGG's reference pathway by orthology. The organism may not use every step.
Only part of this genome's gene assignments is listed here.
Class: Metabolism > Glycan biosynthesis and metabolism

[Reactions]
- UDP-N-acetyl-alpha-D-glucosamine => UDP-N-acetyl-3-(1-carboxyvinyl)-D-glucosamine. Phosphoenolpyruvate + UDP-N-acetyl-alpha-D-glucosamine <=> UDP-N-acetyl-3-(1-carboxyvinyl)-D-glucosamine + Orthophosphate (R00660, EC 2.5.1.7). Catalysed by UDP-N-acetylglucosamine 1-carboxyvinyltransferase: murA (LMORI2_21690).
- UDP-N-acetyl-3-(1-carboxyvinyl)-D-glucosamine => UDP-N-acetylmuramate. UDP-N-acetylmuramate + NAD+ <=> UDP-N-acetyl-3-(1-carboxyvinyl)-D-glucosamine + NADH + H+ (R03191, EC 1.3.1.98). Catalysed by UDP-N-acetylmuramate dehydrogenase: murB (LMORI2_17700).
- UDP-N-acetylmuramoyl-L-alanyl-gamma-D-glutamyl-L-lysine + D-Alanyl-D-alanine => UDPMurNAc(oyl-L-Ala-D-gamma-Glu-L-Lys-D-Ala-D-Ala). ATP + UDP-N-acetylmuramoyl-L-alanyl-gamma-D-glutamyl-L-lysine + D-Alanyl-D-alanine <=> ADP + Orthophosphate + UDPMurNAc(oyl-L-Ala-D-gamma-Glu-L-Lys-D-Ala-D-Ala) (R04573, EC 6.3.2.10). Catalysed by UDP-N-acetylmuramoyl-tripeptide--D-alanyl-D-alanine ligase: murF (LMORI2_04320).
- UDPMurNAc(oyl-L-Ala-D-gamma-Glu-L-Lys-D-Ala-D-Ala) + di-trans,poly-cis-Undecaprenyl phosphate => MurAc(oyl-L-Ala-D-gamma-Glu-L-Lys-D-Ala-D-Ala)-diphospho-undecaprenol. UDPMurNAc(oyl-L-Ala-D-gamma-Glu-L-Lys-D-Ala-D-Ala) + di-trans,poly-cis-Undecaprenyl phosphate <=> UMP + MurAc(oyl-L-Ala-D-gamma-Glu-L-Lys-D-Ala-D-Ala)-diphospho-undecaprenol (R05629, EC 2.7.8.13). Catalysed by phospho-N-acetylmuramoyl-pentapeptide-transferase: mraY (LMORI2_04330).
- MurAc(oyl-L-Ala-D-gamma-Glu-L-Lys-D-Ala-D-Ala)-diphospho-undecaprenol => Undecaprenyl-diphospho-N-acetylmuramoyl-(N-acetylglucosamine)-L-alanyl-gamma-D-glutamyl-L-lysyl-D-alanyl-D-alanine. MurAc(oyl-L-Ala-D-gamma-Glu-L-Lys-D-Ala-D-Ala)-diphospho-undecaprenol + UDP-N-acetyl-alpha-D-glucosamine <=> Undecaprenyl-diphospho-N-acetylmuramoyl-(N-acetylglucosamine)-L-alanyl-gamma-D-glutamyl-L-lysyl-D-alanyl-D-alanine + UDP (R05662, EC 2.4.1.227). Catalysed by UDP-N-acetylglucosamine--N-acetylmuramyl-(pentapeptide) pyrophosphoryl-undecaprenol N-acetylglucosamine transferase: murG (LMORI2_04360).
- UDP-N-acetylmuramoyl-L-alanyl-D-glutamate => UDP-N-acetylmuramoyl-L-alanyl-gamma-D-glutamyl-meso-2,6-diaminopimelate. ATP + UDP-N-acetylmuramoyl-L-alanyl-D-glutamate + meso-2,6-Diaminoheptanedioate <=> ADP + Orthophosphate + UDP-N-acetylmuramoyl-L-alanyl-gamma-D-glutamyl-meso-2,6-diaminopimelate (R02788, EC 6.3.2.13). Catalysed by UDP-N-acetylmuramoyl-L-alanyl-D-glutamate--2,6-diaminopimelate ligase: murE (LMORI2_04310).
- UDP-N-acetylmuramoyl-L-alanyl-gamma-D-glutamyl-meso-2,6-diaminopimelate + D-Alanyl-D-alanine => UDP-N-acetylmuramoyl-L-alanyl-D-glutamyl-6-carboxy-L-lysyl-D-alanyl-D-alanine. ATP + UDP-N-acetylmuramoyl-L-alanyl-gamma-D-glutamyl-meso-2,6-diaminopimelate + D-Alanyl-D-alanine <=> ADP + Orthophosphate + UDP-N-acetylmuramoyl-L-alanyl-D-glutamyl-6-carboxy-L-lysyl-D-alanyl-D-alanine (R04617, EC 6.3.2.10). Catalysed by UDP-N-acetylmuramoyl-tripeptide--D-alanyl-D-alanine ligase: murF.
- UDP-N-acetylmuramoyl-L-alanyl-D-glutamyl-6-carboxy-L-lysyl-D-alanyl-D-alanine + di-trans,poly-cis-Undecaprenyl phosphate => Undecaprenyl-diphospho-N-acetylmuramoyl-L-alanyl-D-glutamyl-meso-2,6-diaminopimeloyl-D-alanyl-D-alanine. UDP-N-acetylmuramoyl-L-alanyl-D-glutamyl-6-carboxy-L-lysyl-D-alanyl-D-alanine + di-trans,poly-cis-Undecaprenyl phosphate <=> UMP + Undecaprenyl-diphospho-N-acetylmuramoyl-L-alanyl-D-glutamyl-meso-2,6-diaminopimeloyl-D-alanyl-D-alanine (R05630, EC 2.7.8.13). Catalysed by phospho-N-acetylmuramoyl-pentapeptide-transferase: mraY.
- Undecaprenyl-diphospho-N-acetylmuramoyl-L-alanyl-D-glutamyl-meso-2,6-diaminopimeloyl-D-alanyl-D-alanine => Undecaprenyl-diphospho-N-acetylmuramoyl-(N-acetylglucosamine)-L-alanyl-D-glutamyl-meso-2,6-diaminopimeloyl-D-alanyl-D-alanine. Undecaprenyl-diphospho-N-acetylmuramoyl-L-alanyl-D-glutamyl-meso-2,6-diaminopimeloyl-D-alanyl-D-alanine + UDP-N-acetyl-alpha-D-glucosamine <=> Undecaprenyl-diphospho-N-acetylmuramoyl-(N-acetylglucosamine)-L-alanyl-D-glutamyl-meso-2,6-diaminopimeloyl-D-alanyl-D-alanine + UDP (R05032, EC 2.4.1.227). Catalysed by UDP-N-acetylglucosamine--N-acetylmuramyl-(pentapeptide) pyrophosphoryl-undecaprenol N-acetylglucosamine transferase: murG.
- UDP-N-acetyl-3-(1-carboxyvinyl)-D-glucosamine => UDP-N-acetylmuramate. UDP-N-acetylmuramate + NADP+ <=> UDP-N-acetyl-3-(1-carboxyvinyl)-D-glucosamine + NADPH + H+ (R03192, EC 1.3.1.98). Catalysed by UDP-N-acetylmuramate dehydrogenase: murB.
- D-Alanine <=> D-Alanyl-D-alanine. ATP + 2 D-Alanine <=> ADP + Orthophosphate + D-Alanyl-D-alanine (R01150, EC 6.3.2.4). Catalysed by D-alanine-D-alanine ligase: ddl (LMORI2_04380).
- trans,trans-Farnesyl diphosphate => di-trans,poly-cis-Undecaprenyl diphosphate. trans,trans-Farnesyl diphosphate + 8 Isopentenyl diphosphate <=> di-trans,poly-cis-Undecaprenyl diphosphate + 8 Diphosphate (R06447, EC 2.5.1.31). Catalysed by undecaprenyl diphosphate synthase: uppS (LMORI2_02610).
- di-trans,poly-cis-Undecaprenyl diphosphate => di-trans,poly-cis-Undecaprenyl phosphate. di-trans,poly-cis-Undecaprenyl diphosphate + H2O <=> di-trans,poly-cis-Undecaprenyl phosphate + Orthophosphate (R05627, EC 3.6.1.27). Catalysed by undecaprenyl-diphosphatase: uppP (LMORI2_17190).

[Other genes on the map]
- ftsI (LMORI2_04300): cell division protein FtsI (penicillin-binding protein 3) [K03587; EC 3.4.16.4]
- ftsW (LMORI2_04350): peptidoglycan glycosyltransferase [K03588; EC 2.4.99.28]
- mtgA (LMORI2_04450): peptidoglycan glycosyltransferase [K03814; EC 2.4.99.28]
- mrdA (LMORI2_01260): penicillin-binding protein 2 [K05515; EC 3.4.16.4]
- mrdB (LMORI2_04490): peptidoglycan glycosyltransferase [K05837; EC 2.4.99.28]
